One subsystem of acMicro-1 (celawson87/reverseEcology), a genome-scale metabolic model of an organism or community that the file does not name: 7 reactions and 5 genes.
The model file names no subsystems; reactions are grouped by the subsystem or pathway that their identifiers have in BiGG, VMH, KEGG or MetaCyc, so a group may be only a fragment of its pathway.

1. ATP:pantothenate 4'-phosphotransferase, EC 2.7.1.33
   ATP + PAN <=> ADP + 4-phosphopantothenate  (cytosol)
   Genes: acMicro-1_CDS_597

2. phosphopantothenate-cysteine ligase, EC 6.3.2.5
   CTP + L-Cysteine + 4-phosphopantothenate => PPi + CMP + (R)-4'-Phosphopantothenoyl-L-cysteine  (cytosol)
   Genes: acMicro-1_CDS_58

3. N-[(R)-4'-Phosphopantothenoyl]-L-cysteine carboxy-lyase, EC 4.1.1.36
   H+ + (R)-4'-Phosphopantothenoyl-L-cysteine => CO2 + Phosphopantetheine  (cytosol)
   Genes: acMicro-1_CDS_58 and acMicro-1_CDS_58

4. ATP:pantetheine-4'-phosphate adenylyltransferase, EC 2.7.7.3
   ATP + Phosphopantetheine <=> PPi + Dephospho-CoA  (cytosol)
   Genes: acMicro-1_CDS_226

5. 4 Phosphopantothenate L cysteine ligase, EC 6.3.2.5, 6.3.2.51
   ATP + L-Cysteine + 4-phosphopantothenate => PPi + AMP + (R)-4'-Phosphopantothenoyl-L-cysteine  (cytosol)
   Genes: acMicro-1_CDS_58

6. CoA:apo-[acyl-carrier-protein] pantetheinephosphotransferase, EC 2.7.8.-, 2.7.8.7
   CoA + apo-ACP <=> Adenosine 3-5-bisphosphate + ACP  (cytosol)
   Genes: acMicro-1_CDS_603

7. 5,10-Methylenetetrahydrofolate:3-methyl-2-oxobutanoate, EC 2.1.2.11
   H2O + 3-Methyl-2-oxobutanoate + 5-10-Methylenetetrahydrofolate <=> Tetrahydrofolate + 2-Dehydropantoate  (cytosol)
   Genes: acMicro-1_CDS_249

Genes: acMicro-1_CDS_58, acMicro-1_CDS_597, acMicro-1_CDS_603, acMicro-1_CDS_249, acMicro-1_CDS_226

Subsystem: Pantothenate and CoA biosynthesis